One carbon pool by folate - Lactobacillus delbrueckii subsp. bulgaricus ATCC 11842
KEGG pathway ldb00670
Organism: Lactobacillus delbrueckii subsp. bulgaricus ATCC 11842 (Prokaryotes > Bacteria > Bacilli > Lactobacillus)
Projected from a reference pathway through KEGG orthologs, so not all of it need apply to this organism.
Class: Metabolism > Metabolism of cofactors and vitamins

## C1-unit interconversion, prokaryotes (module M00140, partly present)
1. Tetrahydrofolate <=> 5,10-Methylenetetrahydrofolate. Reaction R00945. No gene is listed for this step.
2. 5,10-Methylenetetrahydrofolate <=> 5,10-Methenyltetrahydrofolate. 5,10-Methylenetetrahydrofolate + NADP+ <=> 5,10-Methenyltetrahydrofolate + NADPH (R01220, EC 1.5.1.5). Catalysed by methylenetetrahydrofolate dehydrogenase (NADP+) / methenyltetrahydrofolate cyclohydrolase: folD (Ldb1425).
3. 5,10-Methenyltetrahydrofolate <=> 10-Formyltetrahydrofolate. 5,10-Methenyltetrahydrofolate + H2O <=> 10-Formyltetrahydrofolate + H+ (R01655, EC 3.5.4.9). Catalysed by methylenetetrahydrofolate dehydrogenase (NADP+) / methenyltetrahydrofolate cyclohydrolase: folD.
4. 10-Formyltetrahydrofolate <=> Tetrahydrofolate. Tetrahydrofolate + Formate + ATP <=> ADP + Orthophosphate + 10-Formyltetrahydrofolate (R00943, EC 6.3.4.3). Catalysed by formate--tetrahydrofolate ligase: fhs (Ldb1020).

## Further reactions
  5,10-Methylenetetrahydrofolate <=> Dihydrofolate. dUMP + 5,10-Methylenetetrahydrofolate <=> Dihydrofolate + dTMP (R02101, EC 2.1.1.45). Catalysed by thymidylate synthase: thyA (Ldb0787).
  Dihydrofolate <=> Tetrahydrofolate. Tetrahydrofolate + NAD+ <=> Dihydrofolate + NADH + H+ (R00936, EC 1.5.1.3). Catalysed by dihydrofolate reductase: folA (Ldb0788).
  Dihydrofolate <=> Tetrahydrofolate. Tetrahydrofolate + NADP+ <=> Dihydrofolate + NADPH + H+ (R00939, EC 1.5.1.3). Catalysed by dihydrofolate reductase: folA.
  5,10-Methenyltetrahydrofolate => Tetrahydrofolate. 5'-Phosphoribosylglycinamide + 5,10-Methenyltetrahydrofolate + H2O <=> 5'-Phosphoribosyl-N-formylglycinamide + Tetrahydrofolate (R04326, EC 2.1.2.2). Catalysed by phosphoribosylglycinamide formyltransferase 1: purN (Ldb1437).
  10-Formyltetrahydrofolate => Tetrahydrofolate. L-Methionyl-tRNA + 10-Formyltetrahydrofolate <=> Tetrahydrofolate + N-Formylmethionyl-tRNA (R03940, EC 2.1.2.9). Catalysed by methionyl-tRNA formyltransferase: fmt (Ldb1412).
  10-Formyltetrahydrofolate <=> Tetrahydrofolate. 10-Formyltetrahydrofolate + 5'-Phosphoribosylglycinamide <=> Tetrahydrofolate + 5'-Phosphoribosyl-N-formylglycinamide (R04325, EC 2.1.2.2). Catalysed by phosphoribosylglycinamide formyltransferase 1: purN.
  10-Formyltetrahydrofolate <=> Tetrahydrofolate. 10-Formyltetrahydrofolate + 1-(5'-Phosphoribosyl)-5-amino-4-imidazolecarboxamide <=> Tetrahydrofolate + 1-(5'-Phosphoribosyl)-5-formamido-4-imidazolecarboxamide (R04560, EC 2.1.2.3). Catalysed by phosphoribosylaminoimidazolecarboxamide formyltransferase / IMP cyclohydrolase: purH (Ldb1436).
  Folate => Tetrahydrofolate. Tetrahydrofolate + 2 NAD+ <=> Folate + 2 NADH + 2 H+ (R00937, EC 1.5.1.3). Catalysed by dihydrofolate reductase: folA.
  Folate => Tetrahydrofolate. Tetrahydrofolate + 2 NADP+ <=> Folate + 2 NADPH + 2 H+ (R00940, EC 1.5.1.3). Catalysed by dihydrofolate reductase: folA.
  Folate <=> Dihydrofolate. Dihydrofolate + NAD+ <=> Folate + NADH + H+ (R02235, EC 1.5.1.3). Catalysed by dihydrofolate reductase: folA.
  Folate <=> Dihydrofolate. Dihydrofolate + NADP+ <=> Folate + NADPH + H+ (R02236, EC 1.5.1.3). Catalysed by dihydrofolate reductase: folA.

## Modules complete in this genome
  Tetrahydrofolate biosynthesis, GTP => THF (M00126)
